A KEGG organism pathway
Organism: Neisseria meningitidis alpha14 (cnl strain) (Prokaryotes > Bacteria > Betaproteobacteria > Neisseria)
Derived from the reference map by orthology, which does not show that the pathway is active here.

[Interactions and regulation (reference wiring, genes placed by orthology)]
* Sulfate/Thiosulfate is linked to the complex of cysA + cysW + cysU + sbp (relation type not given).
* Thiamine is linked to the complex of NMO_0125 [thiQ] + NMO_0140 [thiP] + tbpA3 (relation type not given).
* Fe3+ is linked to the complex of fbpC + fbpB + fbpA (relation type not given).
* L-Cystine is linked to the complex of NMO_0677 [tcyC] + hisM + hisJ1 (relation type not given).
* Lipoprotein is linked to the complex of NMO_1046 [lolD] + lolC (relation type not given).
* Putrescine is linked to the complex of potC + potA + NMO_0510 [potF]/NMO_1422 [potF]/NMO_1580 [potF] + potB (relation type not given).
* Lipopolysaccharide is linked to the complex of NMO_1684 [lptB] + NMO_1382 [lptG] + NMO_1381 [lptF] (relation type not given).
* D-Methionine is linked to the complex of NMO_0223 [metN] + NMO_0225 [metQ] (relation type not given).
* Phospholipid is linked to the complex of NMO_0205 [mlaF] + NMO_0206 [mlaE] + NMO_0208 [mlaC] + NMO_0207 [mlaD] + NMO_0209 [mlaB] (relation type not given).

[Genes]
* sbp (NMO_0947): thiosulphate-binding protein [K02048]
* cysU (NMO_0758): sulfate transport system permease protein [K02046]
* cysW (NMO_0757): sulfate transport system permease protein [K02047]
* cysA (NMO_0756): sulfate transport system ATP-binding protein [K02045; EC 7.3.2.3]
* fbpA (NMO_0521): iron transport system substrate-binding protein [K02012]
* fbpB (NMO_0520): ABC-type Fe3+ transport system, permease component [K02011]
* fbpC (NMO_0519): iron transport system ATP-binding protein [K02010; EC 7.2.2.7]
* tbpA3 (NMO_1966): thiamine transport system substrate-binding protein [K02064]
* NMO_0140: putative thiamine transport system permease protein [K02063]
* NMO_0125: putative ABC transporter [K02062; EC 7.6.2.15]
* NMO_0510: putative spermidine/putrescine transport system substrate-binding protein [K11073]
* NMO_1422: putative spermidine/putrescine transport system substrate-binding protein [K11073]
* NMO_1580: putative spermidine/putrescine transport system substrate-binding protein [K11073]
* potC (NMO_0498): putrescine transport system permease protein [K11074]
* potB (NMO_0497): putrescine transport system permease protein [K11075]
* potA (NMO_0496): putative polyamine transport ATP-binding protein [K11076; EC 7.6.2.16]
* NMO_0208: putative periplasmic transport protein [K07323]
* NMO_0207: probable outer membrane transport protein [K02067]
* NMO_0206: putative ABC transport system permease protein [K02066]
* NMO_0209: NTP binding protein [K07122]
* NMO_0205: putative ABC transport system ATP-binding protein [K02065]
* hisJ1 (NMO_0675): polar amino acid transport system substrate-binding protein [K02424]
* hisM (NMO_0676): polar amino acid transport system permease protein [K10009]
* NMO_0677: putative polar amino acid transport system ATP-binding protein [K10010; EC 7.4.2.1]
* NMO_0225: putative lipoprotein [K02073]
* NMO_0223: ABC transporter ATP-binding protein [K02071]
* lolC (NMO_1047): putative lipoprotein releasing system trasmembrane protein [K09808]
* NMO_1046: putative ABC-transporter ATP-binding protein [K09810; EC 7.6.2.-]
* NMO_1381: putative permease [K07091]
* NMO_1382: putative permease [K11720]
* NMO_1684: putative ABC transporter, ATP-binding protein [K06861; EC 7.5.2.5]
* NMO_0462: ABC-type multidrug transport system [K19340]
* ftsX (NMO_0008): cell division protein FtsX [K09811]
* ftsE (NMO_0009): cell division ATP-binding protein [K09812]
* msbA (NMO_0252): putative lipid A export ATP-binding/permease protein [K11085; EC 7.5.2.6]
* NMO_1242: putative cytolysin secretion ABC transporter [K11004]
* NMO_1774: ABC transporter, ATP-binding protein [K18893]
* NMO_0431: putative ABC transporter, ATP-binding protein [K05685; EC 7.6.2.-]

This pathway is ABC transporters - Neisseria meningitidis alpha14 (cnl strain).
KEGG pathway nmi02010
Class: Environmental Information Processing > Membrane transport
